Cardiolipin Biosynthesis CL(12:0/15:1(11Z)/16:0/25:1(9Z)) (SMP0006176, PW006974)

Organism: Saccharomyces cerevisiae
Category: Metabolite Pathway / Metabolic

Reactions
1. Hydrogen Ion + Glycerone phosphate + NADPH => NADP + Glycerol 3-phosphate
2. (2E)-Hexadecenoyl-CoA + Glycerol 3-phosphate => Coenzyme A + 1-palmitoylglycerol 3-phosphate; enzyme: Glycerol-3-phosphate O-acyltransferase (GPT2, SCT1)
3. Palmityl-CoA + 1-palmitoylglycerol 3-phosphate => Coenzyme A + PA(12:0/15:1(11Z)); enzyme: oleoyl-CoA: lysophosphatidate acyltransferase (LOA1, ALE1, TGL4, SLC1, TGL5)
4. Transport: PA(12:0/15:1(11Z)) [Mitochondrial Outer Membrane] => PA(12:0/15:1(11Z)) [Inner Membrane]; transporter: Ups1/Mdm35p heterodimer (UPS1, MDM35)
5. Transport: PA(12:0/15:1(11Z)) [Endoplasmic Reticulum] => PA(12:0/15:1(11Z)) [Mitochondrial Outer Membrane]; transporter: ERMES COMPLEX (MMM1, MDM12, MDM10, MDM34)
6. Cytidine triphosphate + Hydrogen Ion + PA(12:0/15:1(11Z)) => CDP-DG(12:0/15:1(11Z)) + Pyrophosphate; enzyme: Phosphatidate cytidylyltransferase (CDS1, TAM41); EC 2.7.7.41
7. CDP-DG(12:0/15:1(11Z)) + Glycerol 3-phosphate => Cytidine monophosphate + PGP(16:0/16:0) + Hydrogen Ion; enzyme: CDP-diacylglycerol--glycerol-3-phosphate 3-phosphatidyltransferase (PGS1); EC 2.7.8.5
8. Water + PGP(16:0/16:0) => PG(16:0/16:0) + Phosphate; enzyme: Phosphatidylglycerophosphatase GEP4, mitochondrial (GEP4); EC 3.1.3.27
9. CDP-DG(16:0/25:1(9Z)) + PG(16:0/16:0) => Cytidine monophosphate + CL(12:0/15:1(11Z)/16:0/25:1(9Z)) + Hydrogen Ion; enzyme: Cardiolipin synthase (CMP-forming) (CRD1); EC 2.7.8.41
10. CL(12:0/15:1(11Z)/16:0/25:1(9Z)) => CL(12:0/15:1(11Z)/16:0/25:1(9Z)) (the change is not specified)
11. CL(12:0/15:1(11Z)/16:0/25:1(9Z)) => 1-MLCL(0:0/16:0/16:0/16:0); enzyme: lipase Cldp1 (CENPK1137D_3078)
12. 1-MLCL(0:0/16:0/16:0/16:0) => 2-MLCL(16:0/16:0/16:0/0:0)
13. 2-MLCL(16:0/16:0/16:0/0:0) => 2-MLCL(16:0/16:0/16:0/0:0) (the change is not specified)
14. 2-MLCL(16:0/16:0/16:0/0:0) => CL(12:0/15:1(11Z)/16:0/25:1(9Z)); enzyme: transacylase Taz1p (CENPK1137D_1833)

Proteins
Glycerol-3-phosphate O-acyltransferase 2 (GPT2, P36148); Glycerol-3-phosphate O-acyltransferase 1 (SCT1, P32784); acyl-CoA:lyso-phospholipid acyltransferase (ALE1, Q08548); Probable 1-acyl-sn-glycerol-3-phosphate acyltransferase (SLC1, P33333); Lipase 4 (TGL4, P36165); Lysophosphatidic acid:oleoyl-CoA acyltransferase 1 (LOA1, Q06508); Lipase 5 (TGL5, Q12043); CDP-diacylglycerol--glycerol-3-phosphate 3-phosphatidyltransferase (PGS1, P25578); Phosphatidate cytidylyltransferase, mitochondrial (TAM41, P53230); Phosphatidylglycerophosphatase GEP4, mitochondrial (GEP4, P38812); Protein UPS1, mitochondrial (UPS1, Q05776); Mitochondrial distribution and morphology protein 34 (MDM34, P53083); Phosphatidate cytidylyltransferase (CDS1, P38221); Mitochondrial distribution and morphology protein 35 (MDM35, O60200); Maintenance of mitochondrial morphology protein 1 (MMM1, P41800); Mitochondrial distribution and morphology protein 10 (MDM10, P18409); Mitochondrial distribution and morphology protein 12 (MDM12, Q92328); Cardiolipin synthase (CMP-forming) (CRD1, Q07560); lipase Cldp1 (CENPK1137D_3078, N1P9W4); transacylase Taz1p (CENPK1137D_1833, N1NWI7)

Metabolites
(2E)-Hexadecenoyl-CoA; 1-MLCL(0:0/16:0/16:0/16:0); 1-palmitoylglycerol 3-phosphate; 2-MLCL(16:0/16:0/16:0/0:0); CDP-DG(12:0/15:1(11Z)); CDP-DG(16:0/25:1(9Z)); CL(12:0/15:1(11Z)/16:0/25:1(9Z)); Coenzyme A; Cytidine monophosphate; Cytidine triphosphate; Glycerol 3-phosphate; Glycerone phosphate; Hydrogen Ion; NADP; NADPH; PA(12:0/15:1(11Z)); PG(16:0/16:0); PGP(16:0/16:0); Palmityl-CoA; Phosphate; Pyrophosphate; Water

Summary
The biosynthesis of cardiolipin (CL) begins in the endoplasmic reticulum. Glycerone phosphate interacts with an NADPH resulting in the release of NADP and glycerol 3-phosphate. Glycerol 3-phosphate reacts with glycerol-3-phosphate O-acyltransferase resulting in the release of 1-acyl-sn-glycerol 3-phosphate (lysophosphatidic acid or LysoPA). The resulting compound reacts with an acyl-CoA via lysophosphatidate acyltransferase, resulting in the release of a phosphatidic acid (PA or 1,2-diacyl-sn-glycerol 3-phosphate). Phosphatidic acid is transported to the mitochondrial outer membrane. Once in, it gets transported into the mitochondrial inner membrane. The phosphatidic acid reacts with cytidine triphosphate through a phosphatidate cytidyltransferase resulting in the release of a CDP-diacylglycerol (CDP-DG). The resulting compound reacts with a glycerol 3-phosphate through a CDP-diacylglycerol-glycerol-3-phosphate 3-phosphatidyltransferase resulting in the release of cytidine monophosphate and phosphatidylglycerophosphate (PGP). PGP reacts with phosphatidylglycerophosphatase GEP4 resulting in the release of phosphatidylglycerol (PG). PG reacts with a CDP-DG through a cardiolipin synthase resulting in the release of CL and cytidine monophosphate. Cardiolipin remodelling begins with the removal of an acyl chain to form 1-monolysocardiolipin (1-MLCL) via the lipase Cld1p. This is followed by the enzyme Taz1p transferring an acyl chain from a phospholipid (e.g. phosphatidylcholine) to reform cardiolipin.

References
PMID 8196651, PMID 7961476, PMID 15210723, PMID 7476212, PMID 8789261, PMID 9169874, PMID 11544256, PMID 8196765, PMID 24374639, PMID 7608137, PMID 1332308, PMID 8972579, PMID 8203164